Lactobacillus kunkeei strain LAan (Tjmoutinho/Lactobacillus): Glycerophospholipid metabolism
Organism: Apilactobacillus kunkeei
9 reactions and 7 genes.
The model file names no subsystems; reactions are grouped by the subsystem or pathway that their identifiers have in BiGG, VMH, KEGG or MetaCyc, so a group may be only a fragment of its pathway.

1. sn-Glycero-3-phosphocholine glycerophosphohydrolase, EC 3.1.4.2, 3.1.4.46
   H2O + Glycerophosphocholine => H+ + Glycerol-3-phosphate + Choline  (cytosol)
   Genes: 148814_._10_._peg_._1325

2. sn-Glycerol-3-phosphate:NADP+ 2-oxidoreductase, EC 1.1.1.94
   NADP + Glycerol-3-phosphate <=> NADPH + H+ + Glycerone-phosphate  (cytosol)
   Genes: 148814_._10_._peg_._410 or 148814_._10_._peg_._410

3. sn-Glycerol-3-phosphate:NAD+ 2-oxidoreductase, EC 1.1.1.8, 1.1.1.94
   NAD + Glycerol-3-phosphate <=> NADH + H+ + Glycerone-phosphate  (cytosol)
   Genes: 148814_._10_._peg_._410 or 148814_._10_._peg_._410

4. Acyl-CoA:glycerone-phosphate O-acyltransferase, EC 2.3.1.42
   Glycerone-phosphate + Acyl-CoA <=> CoA + Acylglycerone phosphate  (cytosol)
   Genes: 148814_._10_._peg_._1405

5. sn-Glycero-3-phosphoethanolamine glycerophosphohydrolase, EC 3.1.4.2, 3.1.4.46
   H2O + Glycerophosphoethanolamine <=> H+ + Glycerol-3-phosphate + Aminoethanol  (cytosol)
   Genes: 148814_._10_._peg_._1325

6. CTP:sn-glycerol-3-phosphate cytidylyltransferase, EC 2.7.7.39
   CTP + Glycerol-3-phosphate <=> PPi + CDPglycerol  (cytosol)
   Genes: 148814_._10_._peg_._967

7. ethanolamine ammonia-lyase (acetaldehyde-forming), EC 4.3.1.7
   Aminoethanol <=> NH3 + Acetaldehyde  (cytosol)
   Genes: 148814_._10_._peg_._241

8. ATP:choline phosphotransferase, EC 2.7.1.32
   ATP + Choline <=> ADP + H+ + Phosphocholine  (cytosol)
   Genes: 148814_._10_._peg_._694

9. CTP:ethanolamine-phosphate cytidylyltransferase, EC 2.7.7.14
   CTP + Phosphoethanolamine <=> PPi + CDPethanolamine  (cytosol)
   Genes: 148814_._10_._peg_._647